One subsystem of AGORA2 Escherichia coli KTE134, a genome-scale metabolic model of Escherichia coli KTE134, version 2.01: 29 reactions and 57 genes.

1. alpha-D-mannosyl-3-phosphoglycerate phosphohydrolase
   2-(alpha-D-Mannosyl)-3-phosphoglycerate + H2O ⇌ H+ + 2(alpha-D-Mannosyl)-D-glycerate + phosphate  (cytosol)
   Genes: WP_001309353.1

2. D-Fructose 2-phosphate phosphatase
   beta-D-Fructose 2-phosphate + H2O ⇌ D-Fructose + H+ + phosphate  (cytosol)
   Genes: WP_001309561.1

3. Hexokinase (D-Fructose:ATP), EC 2.7.1.1, 2.7.1.4
   ATP + D-Fructose → ADP + D-Fructose 6-phosphate + H+  (cytosol)
   KEGG R00867; MetaNetX MNXR100614

4. ADP:D-fructose-6-phosphate 1-phosphotransferase
   ADP + D-Fructose 6-phosphate ⇌ AMP + D-Fructose 1,6-bisphosphate + H+  (cytosol)
   Genes: A1YK_RS21390 or WP_001309865.1 or WP_000621642.1

5. mannitol-1-phosphate 5-dehydrogenase, EC 1.1.1.17
   D-Mannitol 1-phosphate + NAD+ ⇌ D-Fructose 6-phosphate + H+ + NADH  (cytosol)
   Genes: (WP_000645425.1 or WP_071528403.1 or WP_071528398.1 or A1YK_RS20555 or WP_071528357.1 or WP_071524622.1) or (WP_071528398.1 or WP_000645425.1 or WP_071528403.1 or WP_071528357.1 or WP_071524622.1 or A1YK_RS20555)
   MetaNetX MNXR83262

6. Mannose-6-Phosphate Isomerase, EC 5.3.1.8
   D-Mannose 6-phosphate ⇌ D-Fructose 6-phosphate  (cytosol)
   Genes: WP_001170697.1 or A1YK_RS01310 or A1YK_RS03720
   KEGG R01819; MetaNetX MNXR101382

7. sorbitol-6-phosphate dehydrogenase, EC 1.1.1.140
   NAD+ + D-Sorbitol 6-phosphate ⇌ D-Fructose 6-phosphate + H+ + NADH  (cytosol)
   Genes: (A1YK_RS15510 or WP_001195423.1 or A1YK_RS22705) or (A1YK_RS22705 or WP_001195423.1 or A1YK_RS15510)
   MetaNetX MNXR84172

8. Ketohexokinase, EC 2.7.1.3
   ATP + D-Fructose → ADP + D-Fructose 1-phosphate + H+  (cytosol)
   Genes: A1YK_RS22450
   Rhea 18148; KEGG R00866; MetaNetX MNXR100936

9. D-Fructose 1-Phosphate D-Glyceraldehyde-3-Phosphate-Lyase, EC 4.1.2.13
   D-Fructose 1-phosphate ⇌ Dihydroxyacetone phosphate + D-Glyceraldehyde  (cytosol)
   Genes: A1YK_RS16700 or WP_000440775.1
   Rhea 30854; KEGG R02568; MetaNetX MNXR99460

10. L-fuculose 1-phosphate aldolase, EC 4.1.2.17
   L-Fuculose 1-phosphate ⇌ Dihydroxyacetone phosphate + (S)-lactaldehyde  (cytosol)
   Genes: (A1YK_RS15985 or A1YK_RS24115) or A1YK_RS18135
   MetaNetX MNXR82812

11. Rhamnulose-1-phosphate aldolase, EC 4.1.2.19
   L-Rhamnulose 1-phosphate ⇌ Dihydroxyacetone phosphate + (S)-lactaldehyde  (cytosol)
   Genes: WP_001179732.1 or A1YK_RS22100
   MetaNetX MNXR84117

12. Triokinase, EC 2.7.1.28
   ATP + D-Glyceraldehyde → ADP + Glyceraldehyde 3-phosphate + H+  (cytosol)
   Genes: A1YK_RS09780 or WP_001309311.1
   KEGG R01059; MetaNetX MNXR104940

13. xylose isomerase, EC 5.3.1.5
   D-glucose ⇌ D-Fructose  (cytosol)
   Genes: (WP_001149573.1 or A1YK_RS20395) or (WP_000789993.1 or A1YK_RS22730)
   MetaNetX MNXR93649

14. ATP:erythritol 4-phosphotransferase
   ATP + Erythritol ⇌ ADP + D-Erythritol 4-phosphate  (cytosol)
   Genes: A1YK_RS22215 or WP_000136788.1

15. Fructose-2, 6-Bisphosphate 2-Phosphatase, EC 3.1.3.46
   beta-D-fructofuranose 2,6-bisphosphate(4-) + H2O → D-Fructose 6-phosphate + phosphate  (cytosol)
   Genes: A1YK_RS09950 or A1YK_RS22300
   KEGG R02731; MetaNetX MNXR99466

16. L-fucose isomerase, EC 5.3.1.25
   L-fucose ⇌ L-fuculose  (cytosol)
   Genes: A1YK_RS15995 or WP_000724167.1
   MetaNetX MNXR2192

17. L-fuculokinase, EC 2.7.1.51
   ATP + L-fuculose → ADP + L-Fuculose 1-phosphate + H+  (cytosol)
   Genes: WP_000808352.1 or A1YK_RS16000
   MetaNetX MNXR2193

18. Fucokinase, EC 2.7.1.52
   ATP + L-fucose → ADP + L-Fucose 1-phosphate + H+  (cytosol)
   Genes: WP_000091263.1 or A1YK_RS12930
   MetaNetX MNXR99595

19. Hexokinase (D-Mannose:ATP), EC 2.7.1.1, 2.7.1.7
   ATP + D-Mannose → ADP + H+ + D-Mannose 6-phosphate  (cytosol)
   Rhea 11031; KEGG R01326; MetaNetX MNXR95795

20. Phosphomannomutase, EC 5.4.2.8
   D-Mannose 1-phosphate ⇌ D-Mannose 6-phosphate  (cytosol)
   Genes: A1YK_RS03715
   Rhea 11143; KEGG R01818; MetaNetX MNXR101729

21. Mannose-1-Phosphate Guanylyltransferase (GDP), EC 2.7.7.22
   GDP + H+ + D-Mannose 1-phosphate → GDP-alpha-D-mannose(2-) + phosphate  (cytosol)
   Genes: A1YK_RS03720 or A1YK_RS03720
   Rhea 12908; KEGG R00883; MetaNetX MNXR101376

22. GDP-D-Mannose Dehydratase, EC 4.2.1.47
   GDP-alpha-D-mannose(2-) → GDP-4-dehydro-6-deoxy-alpha-D-mannose(2-) + H2O  (cytosol)
   Genes: WP_000048190.1 or A1YK_RS03740
   Rhea 23823; KEGG R00888; MetaNetX MNXR100377

23. GDP-L-Fucose Synthase, EC 1.1.1.271
   GDP-4-dehydro-6-deoxy-alpha-D-mannose(2-) + H+ + NADPH → GDP-L-fucose(2-) + NADP+  (cytosol)
   Genes: A1YK_RS03735
   Rhea 18888; KEGG R05692; MetaNetX MNXR100108

24. Alpha-galactosidase (EC 3.2.1.22)
   H2O + mannotriose (beta-1,4) ⇌ D-Galactose + Melibiose  (cytosol)
   Genes: A1YK_RS23175
   MetaNetX MNXR79744

25. mannitol 1 phosphatase
   H2O + D-Mannitol 1-phosphate → D-Mannitol + phosphate  (cytosol)
   Genes: A1YK_RS07030
   MetaNetX MNXR33003

26. L-rhamnose isomerase, EC 5.3.1.14
   L-Rhamnose ⇌ L-Rhamnulose  (cytosol)
   Genes: (A1YK_RS22105 or WP_001309886.1) or (A1YK_RS22105 or WP_001309886.1)
   MetaNetX MNXR4630

27. rhamnulokinase, EC 2.7.1.5
   ATP + L-Rhamnulose → ADP + H+ + L-Rhamnulose 1-phosphate  (cytosol)
   Genes: WP_000144068.1 or A1YK_RS22110
   MetaNetX MNXR4631

28. salicylaldehyde:NAD+ oxidoreductase
   H2O + NAD+ + Salicylaldehyde ⇌ 2 H+ + NADH + Salicylic acid, o-Hydroxybenzoic acid  (cytosol)
   Genes: WP_000799946.1 or WP_001289182.1 or A1YK_RS19550

29. L-sorbose 1-phosphate reductase, EC 1.1.1.-
   NADPH + L-Sorbose 1-phosphate ⇌ NADP+ + D-Sorbitol 6-phosphate  (cytosol)
   Genes: A1YK_RS22680 or WP_000858557.1 or WP_000853233.1
   MetaNetX MNXR59462

Subsystem: Fructose and mannose metabolism